# De Novo Triacylglycerol Biosynthesis TG(i-24:0/i-13:0/i-16:0) (SMP0108136, PW109177)

Organism: Rattus norvegicus
Category: Metabolic

## Summary
A triglyceride (TG, triacylglycerol, TAG, or triacylglyceride) is an ester derived from glycerol and three fatty acids. Triglycerides are the main constituents of body fat in humans and other animals, as well as vegetable fat. They are also present in the blood to enable the bidirectional transference of adipose fat and blood glucose from the liver, and are a major component of human skin oils (Wikipedia). De novo biosynthesis of triglycerides is also known as the phosphatidic acid pathway, and it is mainly associated with the liver and adipose tissue. All membrane-localized enzymes are coloured dark green in the image. First, dihydroxyacetone phosphate (or glycerone phosphate) from glycolysis is used by the cytosolic enzyme glycerol-3-phosphate dehydrogenase [NAD(+)] to synthesize sn-glycerol 3-phosphate. Second, the mitochondrial outer membrane enzyme glycerol-3-phosphate acyltransferase esterifies an acyl-group to the sn-1 position of sn-glycerol 3-phosphate to form 1-acyl-sn-glycerol 3-phosphate (lysophosphatidic acid or LPA). The next three steps are localized to the endoplasmic reticulum membrane. The enzyme 1-acyl-sn-glycerol-3-phosphate acyltransferase converts LPA into phosphatidic acid (1,2-diacyl-sn-glycerol 3-phosphate) by esterifying an acyl-group to the sn-2 position of the glycerol backbone. Next, magnesium-dependent phosphatidate phosphatase catalyzes the conversion of phosphatidic acid into diacylglycerol. Last, the enzyme diacylglycerol O-acyltransferase synthesizes triacylglycerol from diacylglycerol and a fatty acyl-CoA.

## Reactions
1. NADH + Dihydroxyacetone phosphate + Hydrogen Ion => NAD + Glycerol 3-phosphate; catalysed by Glycerol-3-phosphate dehydrogenase [NAD(+)], cytoplasmic (Gpd1l)
2. Isotetracosanoyl-CoA + Glycerol 3-phosphate => Coenzyme A + LPA(i-24:0/0:0); catalysed by Glycerol-3-phosphate acyltransferase 2, mitochondrial (Gpat2)
3. Transport: LPA(i-24:0/0:0) [Mitochondrial Outer Membrane] => LPA(i-24:0/0:0) [Endoplasmic Reticulum Membrane]
4. LPA(i-24:0/0:0) + Isotridecanoyl-CoA => Coenzyme A + PA(i-24:0/i-13:0); catalysed by 1-acylglycerol-3-phosphate O-acyltransferase 1
5. Water + PA(i-24:0/i-13:0) => Phosphate + DG(i-24:0/i-13:0/0:0); catalysed by Lipin 2
6. Isohexadecanoyl-CoA + DG(i-24:0/i-13:0/0:0) => Coenzyme A + TG(i-24:0/i-13:0/i-16:0); catalysed by Diacylglycerol O-acyltransferase (Dgat1)

## Linked pathways
Glycolysis via Dihydroxyacetone phosphate

## Proteins
Glycerol-3-phosphate dehydrogenase [NAD(+)] (Gpd1l, D3ZAP9); Glycerol-3-phosphate acyltransferase 2, mitochondrial (Gpat2, D3ZI76); 1-acylglycerol-3-phosphate O-acyltransferase 1; Lipin 2; Diacylglycerol O-acyltransferase 1 (Dgat1, Q9ERM3)

## Metabolites
Coenzyme A; DG(i-24:0/i-13:0/0:0); Dihydroxyacetone phosphate; Glycerol 3-phosphate; Hydrogen Ion; Isohexadecanoyl-CoA; Isotetracosanoyl-CoA; Isotridecanoyl-CoA; LPA(i-24:0/0:0); NAD; NADH; PA(i-24:0/i-13:0); Phosphate; TG(i-24:0/i-13:0/i-16:0); Water